Path2Models BMID000000141858: Zeatin biosynthesis
Organism: Bifidobacterium animalis subsp. lactis CNCM I-2494
1 reaction and 1 gene.
The model assigns no subsystems; reactions are grouped by the KEGG pathway of their KEGG reaction, so a group may be only a fragment of its pathway. Arrows are two-way because the pipeline did not curate directions.

reaction | equation | compartment | EC | gene rule | PMID
MNXR59223_i: delta2-isopentenyl-diphosphate:tRNA isopentenyltransferase | Dimethylallyl diphosphate + polynucleotide ⇌ diphosphate(3-) + tRNA containing 6-isopentenyladenosine | intracellular | 2.5.1.75, 2.5.1.8 | BALAC2494_00128 | -